A KEGG organism pathway
Organism: Sulfitobacter sp. JL08 (Prokaryotes > Bacteria > Alphaproteobacteria > Sulfitobacter)
Projected from a reference pathway through KEGG orthologs, so not all of it need apply to this organism.

[Reaction sequence 1]
Step 1: L-Serine <=> O-Acetyl-L-serine. L-Serine + Acetyl-CoA <=> O-Acetyl-L-serine + CoA (R00586, EC 2.3.1.30). Catalysed by serine O-acetyltransferase: cysE (C1J05_08780).
Step 2: O-Acetyl-L-serine + Hydrogen sulfide => L-Cysteine. O-Acetyl-L-serine + Hydrogen sulfide <=> L-Cysteine + Acetate (R00897, EC 2.5.1.47). Catalysed by cysteine synthase: C1J05_10840, C1J05_06175, C1J05_10290, C1J05_12170, C1J05_11120.

[Reaction sequence 2 (genes listed for only part of it)]
Step 1: L-Aspartate => 4-Phospho-L-aspartate. ATP + L-Aspartate <=> ADP + 4-Phospho-L-aspartate (R00480, EC 2.7.2.4). Catalysed by aspartate kinase: C1J05_15115.
Step 2: 4-Phospho-L-aspartate => L-Aspartate 4-semialdehyde. L-Aspartate 4-semialdehyde + Orthophosphate + NADP+ <=> 4-Phospho-L-aspartate + NADPH + H+ (R02291, EC 1.2.1.11). Catalysed by aspartate-semialdehyde dehydrogenase: C1J05_00185.
Step 3: L-Aspartate 4-semialdehyde <=> L-Homoserine. L-Homoserine + NAD+ <=> L-Aspartate 4-semialdehyde + NADH + H+ (R01773, EC 1.1.1.3). Catalysed by homoserine dehydrogenase: C1J05_14635. Alternatively: L-Homoserine + NADP+ <=> L-Aspartate 4-semialdehyde + NADPH + H+ (R01775, EC 1.1.1.3). Catalysed by homoserine dehydrogenase: C1J05_14635.
Step 4: L-Homoserine <=> O-Succinyl-L-homoserine. Succinyl-CoA + L-Homoserine <=> CoA + O-Succinyl-L-homoserine (R01777, EC 2.3.1.46). Catalysed by homoserine O-succinyltransferase/O-acetyltransferase: C1J05_09585.
Step 5: O-Succinyl-L-homoserine => L-Cystathionine. Reaction R03260. No gene is listed for this step.
Step 6: From the product of step 3: L-Homoserine => O-Phospho-L-homoserine. Reaction R01771. No gene is listed for this step.
Step 7: O-Phospho-L-homoserine => L-Cystathionine. Reaction R13363. No gene is listed for this step.
Step 8: L-Cystathionine => L-Homocysteine. L-Cystathionine + H2O <=> L-Homocysteine + Ammonia + Pyruvate (R01286, EC 4.4.1.13). Catalysed by cysteine-S-conjugate beta-lyase: C1J05_01975.
Step 9: L-Homocysteine => L-Methionine. 5-Methyltetrahydrofolate + L-Homocysteine <=> Tetrahydrofolate + L-Methionine (R00946, EC 2.1.1.13). Catalysed by 5-methyltetrahydrofolate--homocysteine methyltransferase: C1J05_09925, C1J05_11015.

[Reaction sequence 3 (genes listed for only part of it)]
Step 1: L-Methionine => S-Adenosyl-L-methionine. Orthophosphate + Diphosphate + S-Adenosyl-L-methionine <=> ATP + L-Methionine + H2O (R00177, EC 2.5.1.6). Catalysed by S-adenosylmethionine synthetase: C1J05_03835.
Step 2: S-Adenosyl-L-methionine => S-Adenosyl-L-homocysteine. Reaction R04858. No gene is listed for this step.
Step 3: S-Adenosyl-L-homocysteine => L-Homocysteine. S-Adenosyl-L-homocysteine + H2O <=> Adenosine + L-Homocysteine (R00192, EC 3.13.2.1). Catalysed by adenosylhomocysteinase: C1J05_20790.
Step 4: L-Serine + L-Homocysteine => L-Cystathionine. Reaction R01290. No gene is listed for this step.

[Further reactions]
  5'-Methylthioadenosine => S-Methyl-5-thio-D-ribose 1-phosphate. 5'-Methylthioadenosine + Orthophosphate <=> Adenine + S-Methyl-5-thio-D-ribose 1-phosphate (R01402, EC 2.4.2.28). Catalysed by 5'-methylthioadenosine phosphorylase: C1J05_15180; purine-nucleoside/S-methyl-5'-thioadenosine phosphorylase / adenosine deaminase: C1J05_16680.
  Methanethiol => L-Methionine. O-Acetyl-L-homoserine + Methanethiol <=> L-Methionine + Acetate (R00651, EC 2.5.1.49). Catalysed by O-acetylhomoserine (thiol)-lyase: C1J05_14310.
  S-Adenosyl-L-methionine => N-Acyl-L-homoserine lactone + 5'-Methylthioadenosine. Acyl-[acyl-carrier protein] + S-Adenosyl-L-methionine <=> Acyl-carrier protein + 5'-Methylthioadenosine + N-Acyl-L-homoserine lactone (R08940, EC 2.3.1.184). Catalysed by acyl homoserine lactone synthase: C1J05_18005.
  L-Homoserine => O-Acetyl-L-homoserine. Acetyl-CoA + L-Homoserine <=> CoA + O-Acetyl-L-homoserine (R01776, EC 2.3.1.31). Catalysed by homoserine O-succinyltransferase/O-acetyltransferase: C1J05_09585.
  O-Acetyl-L-homoserine => L-Homocysteine. O-Acetyl-L-homoserine + Hydrogen sulfide <=> L-Homocysteine + Acetate (R01287, EC 2.5.1.49). Catalysed by O-acetylhomoserine (thiol)-lyase: C1J05_14310.
  O-Acetyl-L-homoserine => L-Homocysteine. O-Acetyl-L-homoserine + Thiosulfate + Thioredoxin + H+ <=> L-Homocysteine + Sulfite + Thioredoxin disulfide + Acetate (R02026). Catalysed by O-acetylhomoserine (thiol)-lyase: C1J05_14310.
  2-Oxobutanoate <=> (S)-2-Aminobutanoate. (S)-2-Aminobutanoate + 2-Oxoglutarate <=> 2-Oxobutanoate + L-Glutamate (R10991, EC 2.6.1.42). Catalysed by branched-chain amino acid aminotransferase: C1J05_17940, C1J05_20575, C1J05_19925.
  (S)-2-Aminobutanoate => gamma-L-Glutamyl-L-2-aminobutyrate. ATP + L-Glutamate + (S)-2-Aminobutanoate <=> ADP + Orthophosphate + gamma-L-Glutamyl-L-2-aminobutyrate (R10993, EC 6.3.2.2). Catalysed by glutamate---cysteine ligase: C1J05_18445.
  gamma-L-Glutamyl-L-2-aminobutyrate => Ophthalmate. ATP + gamma-L-Glutamyl-L-2-aminobutyrate + Glycine <=> ADP + Orthophosphate + Ophthalmate (R10994, EC 6.3.2.3). Catalysed by glutathione synthase: C1J05_17895.
  O-Succinyl-L-homoserine => L-Homocysteine. O-Succinyl-L-homoserine + Hydrogen sulfide <=> L-Homocysteine + Succinate (R01288, EC 2.5.1.-). Catalysed by O-succinylhomoserine sulfhydrylase: metZ (C1J05_05610).
  L-Cysteine <=> Pyruvate. L-Cysteine + H2O <=> Hydrogen sulfide + Pyruvate + Ammonia (R00782, EC 4.4.1.13). Catalysed by cysteine-S-conjugate beta-lyase: C1J05_01975.
  3-Sulfino-L-alanine => 3-Sulfinylpyruvate. 3-Sulfino-L-alanine + 2-Oxoglutarate <=> 3-Sulfinylpyruvate + L-Glutamate (R02619, EC 2.6.1.1). Catalysed by aspartate aminotransferase: C1J05_05215; aspartate aminotransferase: C1J05_19380.
  Mercaptopyruvate => Pyruvate. Mercaptopyruvate + Thioredoxin <=> Hydrogen sulfide + Pyruvate + Thioredoxin disulfide (R03105, EC 2.8.1.2). Catalysed by thiosulfate/3-mercaptopyruvate sulfurtransferase: C1J05_19385.
  L-Cysteine <=> Mercaptopyruvate. L-Cysteine + 2-Oxoglutarate <=> Mercaptopyruvate + Glutamate (R00896, EC 2.6.1.1). Catalysed by aspartate aminotransferase: C1J05_05215; aspartate aminotransferase: C1J05_19380.
  L-Cysteate <=> 3-Sulfopyruvate. L-Cysteate + 2-Oxoglutarate <=> 3-Sulfopyruvate + L-Glutamate (R02433, EC 2.6.1.1). Catalysed by aspartate aminotransferase: C1J05_05215; aspartate aminotransferase: C1J05_19380.
  L-Cysteate => HSO3- + Pyruvate. L-Cysteate + H2O <=> Pyruvate + HSO3- + Ammonia (R07634, EC 4.4.1.25). Catalysed by L-cysteate sulfo-lyase: C1J05_16085.
  D-Cysteine => Pyruvate. D-Cysteine + H2O <=> Hydrogen sulfide + Ammonia + Pyruvate (R01874, EC 4.4.1.15). Catalysed by D-cysteine desulfhydrase: C1J05_06865.
  L-Cystine => Thiocysteine. L-Cystine + H2O <=> Pyruvate + Ammonia + Thiocysteine (R02408, EC 4.4.1.13). Catalysed by cysteine-S-conjugate beta-lyase: C1J05_01975.
  L-Serine => Dehydroalanine. L-Serine <=> Dehydroalanine + H2O (R00590, EC 4.3.1.17). Catalysed by L-serine dehydratase: C1J05_05510.
  O-Phospho-L-serine <=> 3-Phosphonooxypyruvate. O-Phospho-L-serine + 2-Oxoglutarate <=> 3-Phosphonooxypyruvate + L-Glutamate (R04173, EC 2.6.1.52). Catalysed by phosphoserine aminotransferase: C1J05_21020.
  3-Phosphonooxypyruvate <=> 3-Phospho-D-glycerate. 3-Phospho-D-glycerate + NAD+ <=> 3-Phosphonooxypyruvate + NADH + H+ (R01513, EC 1.1.1.95). Catalysed by D-3-phosphoglycerate dehydrogenase / 2-oxoglutarate reductase: C1J05_21025.
  O-Phospho-L-serine => L-Cysteine. O-Phospho-L-serine + Hydrogen sulfide <=> L-Cysteine + Orthophosphate (R07274, EC 2.5.1.47). Catalysed by cysteine synthase: C1J05_10840, C1J05_06175, C1J05_10290, C1J05_12170, C1J05_11120.
  L-Methionine S-oxide => L-Methionine. L-Methionine + Thioredoxin disulfide + H2O <=> L-Methionine S-oxide + Thioredoxin (R02025, EC 1.8.4.14). Catalysed by L-methionine (R)-S-oxide reductase: C1J05_00575.
  (2R)-3-Sulfolactate <=> 3-Sulfopyruvate. (2R)-3-Sulfolactate + NAD+ <=> 3-Sulfopyruvate + NADH + H+ (R07136, EC 1.1.1.37). Catalysed by malate dehydrogenase: mdh (C1J05_18125).
  (2R)-3-Sulfolactate <=> 3-Sulfopyruvate. (2R)-3-Sulfolactate + NADP+ <=> 3-Sulfopyruvate + NADPH + H+ (R07137, EC 1.1.1.338). Catalysed by (2R)-3-sulfolactate dehydrogenase (NADP+): C1J05_17400, C1J05_05125.
  D-Cysteate + H2O <=> Pyruvate + HSO3- + Ammonia (R13759). Catalysed by L-cysteate sulfo-lyase: C1J05_16085.

This pathway is Cysteine and methionine metabolism - Sulfitobacter sp. JL08.
KEGG pathway suli00270
Class: Metabolism > Amino acid metabolism

[Modules complete in this genome]
  Cysteine biosynthesis, serine => cysteine (M00021)
